Organism: Leptotrichia buccalis C-1013-b
Category: Metabolite Pathway / Metabolic
Propagated by homology from SMP0000957

Summary:
Starting from L-threonine, this compound is deaminated through a threonine deaminase resulting in a hydrogen ion, a water molecule and a (2z)-2-aminobut-2-enoate. The latter compound then isomerizes to a 2-iminobutanoate, This compound then reacts spontaneously with hydrogen ion and a water molecule resulting in a ammonium and a 2-Ketobutyric acid. The latter compound interacts with CoA through a pyruvate formate-lyase / 2-ketobutyrate formate-lyase resulting in a formic acid and a propionyl-CoA. Propionyl-CoA can then be processed either into a 2-methylcitric acid or into a propanoyl phosphate. Propionyl-CoA interacts with oxalacetic acid and a water molecule through a 2-methylcitrate synthase resulting in a hydrogen ion, a CoA and a 2-Methylcitric acid.The latter compound is dehydrated through a 2-methylcitrate dehydratase resulting in a water molecule and cis-2-methylaconitate. The latter compound is then dehydrated by a bifunctional aconitate hydratase 2 and 2-methylisocitrate dehydratase resulting in a water molecule and methylisocitric acid. The latter compound is then processed by 2-methylisocitrate lyase resulting in a release of succinic acid and pyruvic acid. Succinic acid can then interact with a propionyl-CoA through a propionyl-CoA:succinate CoA transferase resulting in a propionic acid and a succinyl CoA. Succinyl-CoA is then isomerized through a methylmalonyl-CoA mutase resulting in a methylmalonyl-CoA. This compound is then decarboxylated through a methylmalonyl-CoA decarboxylase resulting in a release of Carbon dioxide and Propionyl-CoA. Propionyl-CoA interacts with a phosphate through a phosphate acetyltransferase / phosphate propionyltransferase resulting in a CoA and a propanoyl phosphate. Propionyl-CoA can react with a phosphate through a phosphate acetyltransferase / phosphate propionyltransferase resulting in a CoA and a propanoyl phosphate. The latter compound is then dephosphorylated through a ADP driven acetate kinase/propionate kinase protein complex resulting in an ATP and Propionic acid. Propionic acid can be processed by a reaction with CoA through a ATP-driven propionyl-CoA synthetase resulting in a pyrophosphate, an AMP and a propionyl-CoA.

Pathway: Propanoate Metabolism (SMP0457701)